model_1 (rafaefarrukh/BSc_Thesis): Transport of unknown mechanism
Organism: an organism or community that the file does not name
3 reactions.
The model file names no subsystems; reactions are grouped by the subsystem or pathway that their identifiers have in BiGG, VMH, KEGG or MetaCyc, so a group may be only a fragment of its pathway.

1. Acetamide transport, extracellular (ADtr)
   Acetamide [extracellular space] -> Acetamide [cytosol]
   MetaNetX MNXR95496

2. Release of biotin across the basolatral membrane (BTNTe)
   Biotin [cytosol] <-> Biotin [extracellular space]
   Rhea 28458, 28459; MetaNetX MNXR96333

3. DH23t
   2,3-Dihydroxybenzoate [cytosol] + H+ [cytosol] -> 2,3-dihydroxybenzoate [extracellular space]